KBase model GCF_000007005.1: Inorganic Ion Transport and Metabolism
Organism: Saccharolobus solfataricus P2
6 reactions and 6 genes.
The model file names no subsystems; reactions are grouped by the subsystem or pathway that their identifiers have in BiGG, VMH, KEGG or MetaCyc, so a group may be only a fragment of its pathway.

- H2O [cytosol] + ATP [cytosol] + Cd2+ [cytosol] -> ADP [cytosol] + Phosphate [cytosol] + H+ [cytosol] + Cd2+ [extracellular space]. Cadmium-translocating P-type ATPase (EC 3.6.3.3, 3.6.3.46, 3.A.3.-.-), encoded by SSO_RS12860.
- H2O [cytosol] + ATP [cytosol] + Phosphate [extracellular space] <-> ADP [cytosol] + 2 Phosphate [cytosol] + H+ [cytosol]. phosphate-transporting ATPase (EC 3.6.3.27, 3.A.1.7.-, 7.3.2.1), encoded by SSO_RS02435 and pstS [SSO_RS02440] and pstC [SSO_RS02445] and SSO_RS02450.
- H2O [cytosol] + ATP [cytosol] + Sulfate [extracellular space] -> ADP [cytosol] + Phosphate [cytosol] + Sulfate [cytosol] + H+ [cytosol]. sulfate-transporting ATPase (EC 3.6.3.25), encoded by SSO_RS05105.
- H2O [cytosol] + ATP [cytosol] + fe3 [extracellular space] -> ADP [cytosol] + Phosphate [cytosol] + H+ [cytosol] + fe3 [cytosol]. ATP phosphohydrolase (ferric-ion-transporting) (EC 3.6.3.30, 7.2.2.e), no gene assigned.
- H2O [cytosol] + ATP [cytosol] + Hg2+ [cytosol] -> ADP [cytosol] + Phosphate [cytosol] + H+ [cytosol] + Hg2+ [extracellular space]. Mercury (Hg+2) ABC transporter, encoded by SSO_RS12860.
- H2O [cytosol] + ATP [cytosol] + Zn2+ [extracellular space] -> ADP [cytosol] + Phosphate [cytosol] + Zn2+ [cytosol] + H+ [cytosol]. zinc transport via ABC system (EC 3.A.1.15.-, 7.2.2.s), no gene assigned.